One carbon pool by folate in an organism or community that the file does not name
Subsystem of SRR9205980.asm1 (Gibbons-Lab/2021_microbiome_course_data), a genome-scale metabolic model of an organism or community that the file does not name. It holds 3 reactions and 5 genes.
The model file names no subsystems; reactions are grouped by the subsystem or pathway that their identifiers have in BiGG, VMH, KEGG or MetaCyc, so a group may be only a fragment of its pathway.

- 7,8-Dihydrofolate + H+ + NADH → NAD+ + 5,6,7,8-Tetrahydrofolate in the cytosol. Dihydrofolate reductase (NAD+) (EC 1.5.1.3), encoded by k141_1_100 or k141_1_101.
- S Aminomethyldihydrolipoylprotein CH6NS2X + 5,6,7,8-Tetrahydrofolate → Dihydrolipolprotein H2S2X + 5,10-Methylenetetrahydrofolate + Ammonium in the cytosol. Glycine cleavage complex (EC 2.1.2.10), encoded by k141_1_175 or k141_48_403.
- N1-(5-Phospho-D-ribosyl)glycinamide + H2O + 5,10-Methenyltetrahydrofolate → N2-Formyl-N1-(5-phospho-D-ribosyl)glycinamide + 2 H+ + 5,6,7,8-Tetrahydrofolate in the cytosol. FGFT_1, encoded by k141_15_16.

Genes: k141_1_100, k141_1_101, k141_15_16, k141_1_175, k141_48_403